A KEGG organism pathway
Organism: Priestia flexa (Prokaryotes > Bacteria > Bacilli > Priestia) (part 4 of 7)
The steps and any description are KEGG's general ones. This genome's genes are matched to them by orthology.

## Reaction sequence 55 (genes listed for only part of it)
7) 1-Hydroxy-2-methyl-2-butenyl 4-diphosphate <=> Isopentenyl diphosphate. 1-Hydroxy-2-methyl-2-butenyl 4-diphosphate + 2 Reduced ferredoxin + 2 H+ <=> Isopentenyl diphosphate + 2 Oxidized ferredoxin + H2O (R05884, EC 1.17.7.4). Catalysed by 4-hydroxy-3-methylbut-2-en-1-yl diphosphate reductase: BC359_05015.
8) Isopentenyl diphosphate <=> Dimethylallyl diphosphate. Reaction R01123. No gene is listed for this step.

## Reaction sequence 56 (genes listed for only part of it)
1) Malonyl-[acyl-carrier protein] <=> Malonyl-[acp] methyl ester. Reaction R09543. No gene is listed for this step.
2) Malonyl-[acp] methyl ester <=> 3-Ketoglutaryl-[acp] methyl ester. Malonyl-[acp] methyl ester + Malonyl-[acyl-carrier protein] <=> 3-Ketoglutaryl-[acp] methyl ester + CO2 + Acyl-carrier protein (R10115, EC 2.3.1.179). Catalysed by 3-oxoacyl-[acyl-carrier-protein] synthase II: BC359_16835.
3) 3-Ketoglutaryl-[acp] methyl ester <=> 3-Hydroxyglutaryl-[acp] methyl ester. 3-Ketoglutaryl-[acp] methyl ester + NADPH + H+ <=> 3-Hydroxyglutaryl-[acp] methyl ester + NADP+ (R10116, EC 1.1.1.100). Catalysed by 3-oxoacyl-[acyl-carrier protein] reductase: BC359_06635, fabG, BC359_13105.
4) 3-Hydroxyglutaryl-[acp] methyl ester <=> Enoylglutaryl-[acp] methyl ester. 3-Hydroxyglutaryl-[acp] methyl ester <=> Enoylglutaryl-[acp] methyl ester + H2O (R10117, EC 4.2.1.59). Catalysed by 3-hydroxyacyl-[acyl-carrier-protein] dehydratase: BC359_08945.
5) Enoylglutaryl-[acp] methyl ester <=> Glutaryl-[acp] methyl ester. Enoylglutaryl-[acp] methyl ester + NADPH + H+ <=> Glutaryl-[acp] methyl ester + NADP+ (R10118, EC 1.3.1.10). Catalysed by enoyl-[acyl-carrier protein] reductase I: BC359_16690.
6) Glutaryl-[acp] methyl ester <=> 3-Ketopimeloyl-[acp] methyl ester. Glutaryl-[acp] methyl ester + Malonyl-[acyl-carrier protein] <=> 3-Ketopimeloyl-[acp] methyl ester + CO2 + Acyl-carrier protein (R10119, EC 2.3.1.179). Catalysed by 3-oxoacyl-[acyl-carrier-protein] synthase II: BC359_16835.
7) 3-Ketopimeloyl-[acp] methyl ester <=> 3-Hydroxypimeloyl-[acp] methyl ester. 3-Ketopimeloyl-[acp] methyl ester + NADPH + H+ <=> 3-Hydroxypimeloyl-[acp] methyl ester + NADP+ (R10120, EC 1.1.1.100). Catalysed by 3-oxoacyl-[acyl-carrier protein] reductase: BC359_06635, fabG, BC359_13105.
8) 3-Hydroxypimeloyl-[acp] methyl ester <=> Enoylpimeloyl-[acp] methyl ester. 3-Hydroxypimeloyl-[acp] methyl ester <=> Enoylpimeloyl-[acp] methyl ester + H2O (R10121, EC 4.2.1.59). Catalysed by 3-hydroxyacyl-[acyl-carrier-protein] dehydratase: BC359_08945.
9) Enoylpimeloyl-[acp] methyl ester <=> Pimeloyl-[acyl-carrier protein] methyl ester. Enoylpimeloyl-[acp] methyl ester + NADPH + H+ <=> Pimeloyl-[acyl-carrier protein] methyl ester + NADP+ (R10122, EC 1.3.1.10). Catalysed by enoyl-[acyl-carrier protein] reductase I: BC359_16690.
10) Pimeloyl-[acyl-carrier protein] methyl ester <=> Pimeloyl-[acyl-carrier protein]. Reaction R09725. No gene is listed for this step.

## Reaction sequence 57 (genes listed for only part of it)
1) Sulfur-carrier protein <=> Adenylyl-[sulfur-carrier protein]. Sulfur-carrier protein + ATP <=> Adenylyl-[sulfur-carrier protein] + Diphosphate (R07459, EC 2.7.7.73). Catalysed by sulfur carrier protein ThiS adenylyltransferase: BC359_17765.
2) Adenylyl-[sulfur-carrier protein] <=> Thiocarboxy-[sulfur-carrier protein]. [Enzyme]-S-sulfanylcysteine + Adenylyl-[sulfur-carrier protein] + Reduced acceptor <=> AMP + Thiocarboxy-[sulfur-carrier protein] + [Enzyme]-cysteine + Acceptor (R07461, EC 2.8.1.4). Catalysed by tRNA uracil 4-sulfurtransferase: BC359_03720.
3) New starting compound: Glycine <=> Iminoglycine. Glycine + Oxygen <=> Iminoglycine + Hydrogen peroxide (R07463, EC 1.4.3.19). Catalysed by glycine oxidase: BC359_17780.
4) 1-Deoxy-D-xylulose 5-phosphate + Iminoglycine + Thiocarboxy-[sulfur-carrier protein] <=> 2-[(2R,5Z)-2-Carboxy-4-methylthiazol-5(2H)-ylidene]ethyl phosphate. 1-Deoxy-D-xylulose 5-phosphate + Iminoglycine + Thiocarboxy-[sulfur-carrier protein] <=> 2-[(2R,5Z)-2-Carboxy-4-methylthiazol-5(2H)-ylidene]ethyl phosphate + Sulfur-carrier protein + 2 H2O (R10247, EC 2.8.1.10). Catalysed by thiazole synthase: BC359_17770.
5) 2-[(2R,5Z)-2-Carboxy-4-methylthiazol-5(2H)-ylidene]ethyl phosphate <=> 2-(2-Carboxy-4-methylthiazol-5-yl)ethyl phosphate. Reaction R09977. No gene is listed for this step.
6) New starting compound: Aminoimidazole ribotide <=> 4-Amino-2-methyl-5-(phosphooxymethyl)pyrimidine. Aminoimidazole ribotide + S-Adenosyl-L-methionine <=> 4-Amino-2-methyl-5-(phosphooxymethyl)pyrimidine + 5'-Deoxyadenosine + L-Methionine + Formate + CO (R03472, EC 4.1.99.17). Catalysed by phosphomethylpyrimidine synthase: BC359_17980.
7) 4-Amino-2-methyl-5-(phosphooxymethyl)pyrimidine <=> 4-Amino-5-hydroxymethyl-2-methylpyrimidine diphosphate. Reaction R04509 (BC359_17760), as in step 3 of reaction sequence 38.
8) 4-Amino-5-hydroxymethyl-2-methylpyrimidine diphosphate + 2-(2-Carboxy-4-methylthiazol-5-yl)ethyl phosphate <=> Thiamin monophosphate. 4-Amino-5-hydroxymethyl-2-methylpyrimidine diphosphate + 2-(2-Carboxy-4-methylthiazol-5-yl)ethyl phosphate <=> Thiamin monophosphate + Diphosphate + CO2 (R10712, EC 2.5.1.3). Catalysed by thiamine-phosphate pyrophosphorylase: BC359_12585.
9) Thiamin monophosphate <=> Thiamin diphosphate. Reaction R00617. No gene is listed for this step.

## Reaction sequence 58 (genes listed for only part of it)
1) Phosphoenolpyruvate + D-Erythrose 4-phosphate <=> 2-Dehydro-3-deoxy-D-arabino-heptonate 7-phosphate. Phosphoenolpyruvate + D-Erythrose 4-phosphate + H2O <=> 2-Dehydro-3-deoxy-D-arabino-heptonate 7-phosphate + Orthophosphate (R01826, EC 2.5.1.54). Catalysed by 3-deoxy-7-phosphoheptulonate synthase / chorismate mutase: BC359_03635, BC359_09555.
2) 2-Dehydro-3-deoxy-D-arabino-heptonate 7-phosphate <=> 3-Dehydroquinate. 2-Dehydro-3-deoxy-D-arabino-heptonate 7-phosphate <=> 3-Dehydroquinate + Orthophosphate (R03083, EC 4.2.3.4). Catalysed by 3-dehydroquinate synthase: BC359_06115.
3) 3-Dehydroquinate <=> 3-Dehydroshikimate. 3-Dehydroquinate <=> 3-Dehydroshikimate + H2O (R03084, EC 4.2.1.10). Catalysed by 3-dehydroquinate dehydratase II: BC359_05370.
4) 3-Dehydroshikimate <=> Shikimate. Reaction R02413. No gene is listed for this step.
5) Shikimate <=> Shikimate 3-phosphate. ATP + Shikimate <=> ADP + Shikimate 3-phosphate (R02412, EC 2.7.1.71). Catalysed by shikimate kinase: BC359_15995.
6) Shikimate 3-phosphate <=> 5-O-(1-Carboxyvinyl)-3-phosphoshikimate. Phosphoenolpyruvate + Shikimate 3-phosphate <=> Orthophosphate + 5-O-(1-Carboxyvinyl)-3-phosphoshikimate (R03460, EC 2.5.1.19). Catalysed by 3-phosphoshikimate 1-carboxyvinyltransferase: BC359_09570.
7) 5-O-(1-Carboxyvinyl)-3-phosphoshikimate <=> Chorismate. 5-O-(1-Carboxyvinyl)-3-phosphoshikimate <=> Chorismate + Orthophosphate (R01714, EC 4.2.3.5). Catalysed by chorismate synthase: BC359_06110, BC359_09560.

## Reaction sequence 59
1) Chorismate <=> Anthranilate. Chorismate + Ammonia <=> Anthranilate + Pyruvate + H2O (R00985, EC 4.1.3.27). Catalysed by anthranilate synthase component I: BC359_06120. Alternatively: Chorismate + L-Glutamine <=> Anthranilate + Pyruvate + L-Glutamate (R00986, EC 4.1.3.27). Catalysed by anthranilate synthase component I: BC359_06120.
2) Anthranilate <=> N-(5-Phospho-D-ribosyl)anthranilate. N-(5-Phospho-D-ribosyl)anthranilate + Diphosphate <=> Anthranilate + 5-Phospho-alpha-D-ribose 1-diphosphate (R01073, EC 2.4.2.18). Catalysed by anthranilate phosphoribosyltransferase: BC359_06125.
3) N-(5-Phospho-D-ribosyl)anthranilate <=> 1-(2-Carboxyphenylamino)-1-deoxy-D-ribulose 5-phosphate (R03509, EC 5.3.1.24). Catalysed by phosphoribosylanthranilate isomerase: BC359_06135.
4) 1-(2-Carboxyphenylamino)-1-deoxy-D-ribulose 5-phosphate <=> Indoleglycerol phosphate. 1-(2-Carboxyphenylamino)-1-deoxy-D-ribulose 5-phosphate <=> Indoleglycerol phosphate + CO2 + H2O (R03508, EC 4.1.1.48). Catalysed by indole-3-glycerol phosphate synthase: BC359_06130.
5) Indoleglycerol phosphate <=> L-Tryptophan. L-Serine + Indoleglycerol phosphate <=> L-Tryptophan + D-Glyceraldehyde 3-phosphate + H2O (R02722, EC 4.2.1.20). Catalysed by tryptophan synthase alpha chain: BC359_06145; tryptophan synthase beta chain: BC359_06140.

## Reaction sequence 60
1) L-Glutamine <=> Carbamoyl phosphate. 2 ATP + L-Glutamine + HCO3- + H2O <=> 2 ADP + Orthophosphate + L-Glutamate + Carbamoyl phosphate (R00575, EC 6.3.5.5). Catalysed by carbamoyl-phosphate synthase large subunit: BC359_06470, BC359_16935; carbamoyl-phosphate synthase small subunit: BC359_06465, BC359_16940.
2) Carbamoyl phosphate <=> N-Carbamoyl-L-aspartate. Carbamoyl phosphate + L-Aspartate <=> Orthophosphate + N-Carbamoyl-L-aspartate (R01397, EC 2.1.3.2). Catalysed by aspartate carbamoyltransferase catalytic subunit: BC359_06455.
3) N-Carbamoyl-L-aspartate <=> (S)-Dihydroorotate. (S)-Dihydroorotate + H2O <=> N-Carbamoyl-L-aspartate (R01993, EC 3.5.2.3). Catalysed by dihydroorotase: BC359_06460.
4) (S)-Dihydroorotate <=> Orotate. (S)-Dihydroorotate + NAD+ <=> Orotate + H+ + NADH (R01869, EC 1.3.1.14). Catalysed by dihydroorotate dehydrogenase electron transfer subunit: BC359_06475; dihydroorotate dehydrogenase (NAD+) catalytic subunit: BC359_06480.
5) Orotate + 5-Phospho-alpha-D-ribose 1-diphosphate <=> Orotidine 5'-phosphate. Orotidine 5'-phosphate + Diphosphate <=> Orotate + 5-Phospho-alpha-D-ribose 1-diphosphate (R01870, EC 2.4.2.10). Catalysed by orotate phosphoribosyltransferase: BC359_06490.
6) Orotidine 5'-phosphate <=> UMP. Orotidine 5'-phosphate <=> UMP + CO2 (R00965, EC 4.1.1.23). Catalysed by orotidine-5'-phosphate decarboxylase: BC359_06485.

## Reaction sequence 61 (genes listed for only part of it)
1) L-Leucine <=> 4-Methyl-2-oxopentanoate. L-Leucine + 2-Oxoglutarate <=> 4-Methyl-2-oxopentanoate + L-Glutamate (R01090, EC 2.6.1.42). Catalysed by branched-chain amino acid aminotransferase: BC359_11575.
2) 4-Methyl-2-oxopentanoate + Enzyme N6-(lipoyl)lysine => [Dihydrolipoyllysine-residue (2-methylpropanoyl)transferase] S-(3-methylbutanoyl)dihydrolipoyllysine. 4-Methyl-2-oxopentanoate + Thiamin diphosphate <=> 3-Methyl-1-hydroxybutyl-ThPP + CO2 (R07601, EC 1.2.4.4). Catalysed by 2-oxoisovalerate dehydrogenase E1 component subunit alpha: BC359_05550; 2-oxoisovalerate dehydrogenase E1 component subunit beta: BC359_05555. Then: 3-Methyl-1-hydroxybutyl-ThPP + Enzyme N6-(lipoyl)lysine <=> [Dihydrolipoyllysine-residue (2-methylpropanoyl)transferase] S-(3-methylbutanoyl)dihydrolipoyllysine + Thiamin diphosphate (R07602, EC 1.2.4.4). Catalysed by 2-oxoisovalerate dehydrogenase E1 component subunit alpha: BC359_05550; 2-oxoisovalerate dehydrogenase E1 component subunit beta: BC359_05555.
3) [Dihydrolipoyllysine-residue (2-methylpropanoyl)transferase] S-(3-methylbutanoyl)dihydrolipoyllysine <=> 3-Methylbutanoyl-CoA + Enzyme N6-(dihydrolipoyl)lysine. 3-Methylbutanoyl-CoA + Enzyme N6-(dihydrolipoyl)lysine <=> CoA + [Dihydrolipoyllysine-residue (2-methylpropanoyl)transferase] S-(3-methylbutanoyl)dihydrolipoyllysine (R04097, EC 2.3.1.168). Catalysed by 2-oxoisovalerate dehydrogenase E2 component (dihydrolipoyl transacylase): BC359_05560.
4) Enzyme N6-(dihydrolipoyl)lysine <=> Enzyme N6-(lipoyl)lysine. Reaction R07618 (BC359_14280), as in step 4 of reaction sequence 41.
5) From the product of step 3: 3-Methylbutanoyl-CoA <=> 3-Methylcrotonyl-CoA. Reaction R04095. No gene is listed for this step.
6) 3-Methylcrotonyl-CoA <=> 3-Methylglutaconyl-CoA. Reaction R04138. No gene is listed for this step.
7) 3-Methylglutaconyl-CoA <=> (S)-3-Hydroxy-3-methylglutaryl-CoA. Reaction R02085. No gene is listed for this step.
8) (S)-3-Hydroxy-3-methylglutaryl-CoA <=> Acetoacetate. (S)-3-Hydroxy-3-methylglutaryl-CoA <=> Acetyl-CoA + Acetoacetate (R01360, EC 4.1.3.4). Catalysed by hydroxymethylglutaryl-CoA lyase: BC359_05705.

## Reaction sequence 62 (genes listed for only part of it)
1) Oxaloacetate + Propanoyl-CoA <=> 2-Methylcitrate. Reaction R00931. No gene is listed for this step.
2) 2-Methylcitrate <=> 2-Methyl-trans-aconitate. Reaction R11263. No gene is listed for this step.
3) 2-Methyl-trans-aconitate <=> (Z)-But-2-ene-1,2,3-tricarboxylate. Reaction R11264. No gene is listed for this step.
* Alternative to steps 2-3: 2-Methylcitrate <=> (Z)-But-2-ene-1,2,3-tricarboxylate. 2-Methylcitrate <=> (Z)-But-2-ene-1,2,3-tricarboxylate + H2O (R04424, EC 4.2.1.79). Catalysed by 2-methylcitrate dehydratase: BC359_18660.
4) (Z)-But-2-ene-1,2,3-tricarboxylate <=> (2S,3R)-3-Hydroxybutane-1,2,3-tricarboxylate. Reaction R04425. No gene is listed for this step.
5) (2S,3R)-3-Hydroxybutane-1,2,3-tricarboxylate <=> Succinate. (2S,3R)-3-Hydroxybutane-1,2,3-tricarboxylate <=> Pyruvate + Succinate (R00409, EC 4.1.3.30). Catalysed by isocitrate/methylisocitrate lyase: BC359_17200; methylisocitrate lyase: BC359_18655.
6) Succinate <=> Fumarate. Reaction R02164 (BC359_04115, BC359_04110), as in step 8 of reaction sequence 49.
7) Fumarate <=> (S)-Malate. Reaction R01082 (BC359_19015), as in step 9 of reaction sequence 49.
8) (S)-Malate <=> Oxaloacetate. Reaction R00342 (BC359_03895), as in step 6 of reaction sequence 21. Alternatively: Reaction R00361 (BC359_11060), as in step 10 of reaction sequence 49.

## Reaction sequence 63 (genes listed for only part of it)
1) UDP <=> dUDP. Reaction R02018 (BC359_03310, BC359_05335, BC359_03315), as in step 7 of reaction sequence 14.
2) dUDP <=> dUTP. Reaction R02331 (BC359_06100), as in step 8 of reaction sequence 14.
3) dUTP <=> dUMP. Reaction R02100. No gene is listed for this step.
4) dUMP <=> dTMP. dUMP + 5,10-Methylenetetrahydrofolate <=> Dihydrofolate + dTMP (R02101, EC 2.1.1.45). Catalysed by thymidylate synthase: BC359_07765.
5) dTMP <=> dTDP. ATP + dTMP <=> ADP + dTDP (R02094, EC 2.7.4.9). Catalysed by dTMP kinase: BC359_00745.
6) dTDP <=> dTTP. ATP + dTDP <=> ADP + dTTP (R02093, EC 2.7.4.6). Catalysed by nucleoside-diphosphate kinase: BC359_06100.

## Reaction sequence 64 (genes listed for only part of it)
1) L-Aspartate <=> Iminoaspartate. Reaction R00481 or R07410 or R07407. No gene is listed for this step.
2) Iminoaspartate <=> Quinolinate. Quinolinate + 2 H2O + Orthophosphate <=> Iminoaspartate + Glycerone phosphate (R04292, EC 2.5.1.72). Catalysed by quinolinate synthase: BC359_04490.
3) Quinolinate <=> Nicotinate D-ribonucleotide. Nicotinate D-ribonucleotide + Diphosphate + CO2 <=> Quinolinate + 5-Phospho-alpha-D-ribose 1-diphosphate (R03348, EC 2.4.2.19). Catalysed by nicotinate-nucleotide pyrophosphorylase (carboxylating): BC359_04485.
4) Nicotinate D-ribonucleotide <=> Deamino-NAD+. ATP + Nicotinate D-ribonucleotide <=> Diphosphate + Deamino-NAD+ (R03005, EC 2.7.7.18). Catalysed by nicotinate-nucleotide adenylyltransferase: BC359_04790, BC359_12335.
5) Deamino-NAD+ <=> NAD+. ATP + Deamino-NAD+ + Ammonia <=> AMP + Diphosphate + NAD+ (R00189, EC 6.3.1.5). Catalysed by NAD+ synthase: BC359_12330, BC359_14845.

## Reaction sequence 65 (genes listed for only part of it)
1) L-Valine <=> 3-Methyl-2-oxobutanoic acid. Reaction R01214 (BC359_11575), as in step 5 of reaction sequence 4.
2) 3-Methyl-2-oxobutanoic acid <=> 2-Dehydropantoate. Reaction R01226. No gene is listed for this step.
3) 2-Dehydropantoate <=> (R)-Pantoate. (R)-Pantoate + NADP+ <=> 2-Dehydropantoate + NADPH + H+ (R02472, EC 1.1.1.169). Catalysed by 2-dehydropantoate 2-reductase: BC359_06300, BC359_13180.
4) New starting compound: L-Aspartate <=> beta-Alanine. L-Aspartate <=> beta-Alanine + CO2 (R00489, EC 4.1.1.11). Catalysed by aspartate 1-decarboxylase: BC359_14070.
5) (R)-Pantoate + beta-Alanine <=> Pantothenate. ATP + (R)-Pantoate + beta-Alanine <=> AMP + Diphosphate + Pantothenate (R02473, EC 6.3.2.1). Catalysed by pantoate--beta-alanine ligase: BC359_14075.

## Reaction sequence 66 (genes listed for only part of it)
1) Xanthine <=> Urate. Reaction R02103 or R02107. No gene is listed for this step.
2) Urate <=> 5-Hydroxyisourate. Urate + Oxygen + H2O <=> 5-Hydroxyisourate + Hydrogen peroxide (R02106, EC 1.7.3.3). Catalysed by urate oxidase / 2-oxo-4-hydroxy-4-carboxy-5-ureidoimidazoline decarboxylase: BC359_11590.
3) 5-Hydroxyisourate <=> 5-Hydroxy-2-oxo-4-ureido-2,5-dihydro-1H-imidazole-5-carboxylate. 5-Hydroxyisourate + H2O <=> 5-Hydroxy-2-oxo-4-ureido-2,5-dihydro-1H-imidazole-5-carboxylate (R06601, EC 3.5.2.17). Catalysed by 5-hydroxyisourate hydrolase: BC359_11595.
4) 5-Hydroxy-2-oxo-4-ureido-2,5-dihydro-1H-imidazole-5-carboxylate <=> (S)-Allantoin. 5-Hydroxy-2-oxo-4-ureido-2,5-dihydro-1H-imidazole-5-carboxylate <=> (S)-Allantoin + CO2 (R06604, EC 4.1.1.97). Catalysed by urate oxidase / 2-oxo-4-hydroxy-4-carboxy-5-ureidoimidazoline decarboxylase: BC359_11590.
5) (S)-Allantoin <=> Allantoate. (S)-Allantoin + H2O <=> Allantoate (R02425, EC 3.5.2.5). Catalysed by allantoinase: BC359_12980.
6) Allantoate <=> Urea. Reaction R02422. No gene is listed for this step.

## Reaction sequence 67 (genes listed for only part of it)
1) AMP <=> IMP. Reaction R00181. No gene is listed for this step.
2) IMP <=> Inosine. IMP + H2O <=> Inosine + Orthophosphate (R01126, EC 3.1.3.5). Catalysed by 5'-nucleotidase: BC359_15035; 2',3'-cyclic-nucleotide 2'-phosphodiesterase / 3'-nucleotidase / 5'-nucleotidase: BC359_12035.
3) From the substrate of step 1: AMP <=> Adenosine. AMP + H2O <=> Adenosine + Orthophosphate (R00183, EC 3.1.3.5). Catalysed by 5'-nucleotidase: BC359_15035; 2',3'-cyclic-nucleotide 2'-phosphodiesterase / 3'-nucleotidase / 5'-nucleotidase: BC359_12035.
4) Adenosine <=> Inosine. Adenosine + H2O <=> Inosine + Ammonia (R01560, EC 3.5.4.4). Catalysed by purine-nucleoside/S-methyl-5'-thioadenosine phosphorylase / adenosine deaminase: BC359_06395.
5) Inosine <=> Hypoxanthine. Inosine + Orthophosphate <=> Hypoxanthine + alpha-D-Ribose 1-phosphate (R01863, EC 2.4.2.1). Catalysed by purine-nucleoside phosphorylase: BC359_05765; purine-nucleoside phosphorylase: BC359_07940; purine-nucleoside/S-methyl-5'-thioadenosine phosphorylase / adenosine deaminase: BC359_06395.
6) Hypoxanthine <=> Xanthine. Reaction R01768 or R01769. No gene is listed for this step.
7) Xanthine <=> Urate. Reaction R02103 or R02107. No gene is listed for this step.

## Reaction sequence 68
1) Chorismate <=> Prephenate (R01715, EC 5.4.99.5). Catalysed by chorismate mutase: BC359_04460; 3-deoxy-7-phosphoheptulonate synthase / chorismate mutase: BC359_03635, BC359_09555.
2) Prephenate <=> Phenylpyruvate. Prephenate <=> Phenylpyruvate + H2O + CO2 (R01373, EC 4.2.1.51). Catalysed by prephenate dehydratase: BC359_04465.
3) Phenylpyruvate <=> L-Phenylalanine. L-Phenylalanine + 2-Oxoglutarate <=> Phenylpyruvate + L-Glutamate (R00694, EC 2.6.1.1, 2.6.1.9). Catalysed by aspartate aminotransferase: BC359_14045; histidinol-phosphate aminotransferase: BC359_06150, BC359_07400.

## Reaction sequence 69
1) Chorismate <=> Prephenate. Reaction R01715 (BC359_04460, BC359_03635, BC359_09555), as in step 1 of reaction sequence 68.
2) Prephenate <=> 3-(4-Hydroxyphenyl)pyruvate. Prephenate + NAD+ <=> 3-(4-Hydroxyphenyl)pyruvate + CO2 + NADH + H+ (R01728, EC 1.3.1.12). Catalysed by prephenate dehydrogenase: BC359_06155, BC359_09565.
3) 3-(4-Hydroxyphenyl)pyruvate <=> L-Tyrosine. L-Tyrosine + 2-Oxoglutarate <=> 3-(4-Hydroxyphenyl)pyruvate + L-Glutamate (R00734, EC 2.6.1.1, 2.6.1.9). Catalysed by aspartate aminotransferase: BC359_14045; histidinol-phosphate aminotransferase: BC359_06150, BC359_07400.

## Reaction sequence 70 (genes listed for only part of it)
1) L-Glutamate <=> 4-Aminobutanoate. Reaction R00261. No gene is listed for this step.
2) 4-Aminobutanoate <=> Succinate semialdehyde. 4-Aminobutanoate + 2-Oxoglutarate <=> Succinate semialdehyde + L-Glutamate (R01648, EC 2.6.1.19). Catalysed by 4-aminobutyrate aminotransferase: BC359_16025; 4-aminobutyrate aminotransferase / (S)-3-amino-2-methylpropionate transaminase / 5-aminovalerate transaminase: BC359_07675.
3) Succinate semialdehyde <=> Succinate. Succinate semialdehyde + NAD+ + H2O <=> Succinate + NADH + H+ (R00713, EC 1.2.1.16). Catalysed by succinate-semialdehyde dehydrogenase / glutarate-semialdehyde dehydrogenase: gabD (BC359_07690). Alternatively: Succinate semialdehyde + NADP+ + H2O <=> Succinate + NADPH + H+ (R00714, EC 1.2.1.16, 1.2.1.79). Catalysed by succinate-semialdehyde dehydrogenase / glutarate-semialdehyde dehydrogenase: gabD.

## Reaction sequence 71
1) Dimethylallyl diphosphate + Isopentenyl diphosphate <=> Geranyl diphosphate. Dimethylallyl diphosphate + Isopentenyl diphosphate <=> Diphosphate + Geranyl diphosphate (R01658, EC 2.5.1.1). Catalysed by geranylgeranyl diphosphate synthase, type II: BC359_05460.
2) Geranyl diphosphate + Isopentenyl diphosphate <=> trans,trans-Farnesyl diphosphate. Geranyl diphosphate + Isopentenyl diphosphate <=> Diphosphate + trans,trans-Farnesyl diphosphate (R02003, EC 2.5.1.10). Catalysed by geranylgeranyl diphosphate synthase, type II: BC359_05460.
3) trans,trans-Farnesyl diphosphate + Isopentenyl diphosphate <=> Geranylgeranyl diphosphate. trans,trans-Farnesyl diphosphate + Isopentenyl diphosphate <=> Diphosphate + Geranylgeranyl diphosphate (R02061, EC 2.5.1.29). Catalysed by geranylgeranyl diphosphate synthase, type II: BC359_05460.

## Reaction sequence 72
1) Propanoyl-CoA <=> (S)-Methylmalonyl-CoA. ATP + Propanoyl-CoA + HCO3- <=> ADP + Orthophosphate + (S)-Methylmalonyl-CoA (R01859, EC 6.4.1.3). Catalysed by propionyl-CoA carboxylase beta subunit: BC359_05615.
2) (S)-Methylmalonyl-CoA <=> (R)-Methylmalonyl-CoA. (R)-Methylmalonyl-CoA <=> (S)-Methylmalonyl-CoA (R02765, EC 5.1.99.1). Catalysed by methylmalonyl-CoA/ethylmalonyl-CoA epimerase: BC359_05610.
3) (R)-Methylmalonyl-CoA <=> Succinyl-CoA (R00833, EC 5.4.99.2). Catalysed by methylmalonyl-CoA mutase: BC359_05565, BC359_05570.

## Reaction sequence 73 (genes listed for only part of it)
1) Pyruvate <=> (R)-2-Methylmalate. Reaction R07399. No gene is listed for this step.
2) (R)-2-Methylmalate <=> 2-Methylmaleate. (R)-2-Methylmalate <=> 2-Methylmaleate + H2O (R03896, EC 4.2.1.35). Catalysed by 3-isopropylmalate/(R)-2-methylmalate dehydratase large subunit: BC359_04225; 3-isopropylmalate/(R)-2-methylmalate dehydratase small subunit: BC359_04230.
3) 2-Methylmaleate <=> D-erythro-3-Methylmalate. 2-Methylmaleate + H2O <=> D-erythro-3-Methylmalate (R03898, EC 4.2.1.35). Catalysed by 3-isopropylmalate/(R)-2-methylmalate dehydratase large subunit: BC359_04225; 3-isopropylmalate/(R)-2-methylmalate dehydratase small subunit: BC359_04230.
4) D-erythro-3-Methylmalate <=> 2-Oxobutanoate. 2-Oxobutanoate + CO2 + NADH + H+ <=> D-erythro-3-Methylmalate + NAD+ (R00994, EC 1.1.1.85). Catalysed by 3-isopropylmalate dehydrogenase: BC359_04220.

## Reaction sequence 74 (genes listed for only part of it)
1) Betaine <=> N,N-Dimethylglycine. Reaction R13016. No gene is listed for this step.
2) N,N-Dimethylglycine <=> Sarcosine. Reaction R01564 or R01565 or R13028. No gene is listed for this step.
3) Sarcosine <=> Glycine. Sarcosine + H2O + Oxygen <=> Glycine + Formaldehyde + Hydrogen peroxide (R00610, EC 1.5.3.1). Catalysed by sarcosine oxidase: BC359_11125.
4) Glycine <=> L-Serine. Reaction R00945 (BC359_01915), as in step 1 of reaction sequence 29.
5) L-Serine <=> Pyruvate. L-Serine <=> Pyruvate + Ammonia (R00220, EC 4.3.1.17, 4.3.1.19). Catalysed by L-serine dehydratase: BC359_06605, BC359_06610; threonine dehydratase: BC359_07780.

## Reaction sequence 75 (genes listed for only part of it)
1) Triacylglycerol <=> 1,2-Diacyl-sn-glycerol. Triacylglycerol + H2O <=> 1,2-Diacyl-sn-glycerol + Fatty acid (R02250, EC 3.1.1.3). Catalysed by triacylglycerol lipase: BC359_19305.
2) 1,2-Diacyl-sn-glycerol <=> 1-Acylglycerol. 1,2-Diacyl-sn-glycerol + H2O <=> 1-Acylglycerol + Fatty acid (R02687, EC 3.1.1.3). Catalysed by triacylglycerol lipase: BC359_19305.
3) 1-Acylglycerol <=> Glycerol. Reaction R01351. No gene is listed for this step.

## Reaction sequence 76 (genes listed for only part of it)
1) Nitrate <=> Nitrite. Reaction R00791 or R00794 or R00796 or R00798. No gene is listed for this step.
2) Nitrite <=> Ammonia. Ammonia + 3 NAD+ + 2 H2O <=> Nitrite + 3 NADH + 3 H+ (R00787, EC 1.7.1.4). Catalysed by nitrite reductase [NAD(P)H] small subunit: BC359_16465; nitrite reductase [NAD(P)H] large subunit: BC359_16470. Alternatively: Ammonia + 3 NADP+ + 2 H2O <=> Nitrite + 3 NADPH + 3 H+ (R00789, EC 1.7.1.4). Catalysed by nitrite reductase [NAD(P)H] small subunit: BC359_16465; nitrite reductase [NAD(P)H] large subunit: BC359_16470.

## Reaction sequence 77 (genes listed for only part of it)
1) Phosphatidate <=> CDP-diacylglycerol. CTP + Phosphatidate <=> Diphosphate + CDP-diacylglycerol (R01799, EC 2.7.7.41). Catalysed by phosphatidate cytidylyltransferase: BC359_06955.
2) CDP-diacylglycerol <=> Phosphatidylserine. Reaction R01800. No gene is listed for this step.
3) Phosphatidylserine <=> Phosphatidylethanolamine. Phosphatidylserine <=> Phosphatidylethanolamine + CO2 (R02055, EC 4.1.1.65). Catalysed by phosphatidylserine decarboxylase: BC359_18000.

## Reaction sequence 78
1) Starch <=> D-Glucose 1-phosphate. Starch + Orthophosphate <=> Amylose + D-Glucose 1-phosphate (R02111, EC 2.4.1.1). Catalysed by glycogen phosphorylase: BC359_03270; pullulanase: BC359_00485, BC359_03545.
2) D-Glucose 1-phosphate <=> D-Glucose 6-phosphate (R08639, EC 5.4.2.2). Catalysed by phosphoglucomutase: BC359_15425, BC359_17835.

## Reaction sequence 79 (genes listed for only part of it)
1) GMP <=> Guanosine. GMP + H2O <=> Guanosine + Orthophosphate (R01227, EC 3.1.3.5). Catalysed by 5'-nucleotidase: BC359_15035; 2',3'-cyclic-nucleotide 2'-phosphodiesterase / 3'-nucleotidase / 5'-nucleotidase: BC359_12035.
2) Guanosine <=> Guanine. Guanosine + Orthophosphate <=> Guanine + alpha-D-Ribose 1-phosphate (R02147, EC 2.4.2.1). Catalysed by purine-nucleoside phosphorylase: BC359_05765; purine-nucleoside phosphorylase: BC359_07940; purine-nucleoside/S-methyl-5'-thioadenosine phosphorylase / adenosine deaminase: BC359_06395.
3) Guanine <=> Xanthine. Reaction R01676. No gene is listed for this step.
4) Xanthine <=> Urate. Reaction R02103 or R02107. No gene is listed for this step.

## Further reactions
* Propenoyl-CoA <=> Propanoyl-CoA. Propanoyl-CoA + NADP+ <=> Propenoyl-CoA + NADPH + H+ (R00919, EC 1.3.1.-). Catalysed by acrylyl-CoA reductase (NADPH): BC359_17810.
* Catechol <=> 2-Hydroxymuconate semialdehyde. Catechol + Oxygen <=> 2-Hydroxymuconate semialdehyde (R00816, EC 1.13.11.2). Catalysed by catechol 2,3-dioxygenase: BC359_08145.
* 2-Hydroxymuconate <=> gamma-Oxalocrotonate (R03966, EC 5.3.2.6). Catalysed by 4-oxalocrotonate tautomerase: BC359_01730.
* 4-Methylcatechol <=> 2-Hydroxy-5-methyl-cis,cis-muconic semialdehyde. 4-Methylcatechol + Oxygen <=> 2-Hydroxy-5-methyl-cis,cis-muconic semialdehyde (R05295, EC 1.13.11.2). Catalysed by catechol 2,3-dioxygenase: BC359_08145.
* 2-Hydroxy-5-methyl-cis,cis-muconate <=> 2-Oxo-5-methyl-cis-muconate (R05389, EC 5.3.2.6). Catalysed by 4-oxalocrotonate tautomerase: BC359_01730.
* 3-Oxo-OPC8-CoA <=> OPC6-CoA. OPC6-CoA + Acetyl-CoA <=> CoA + 3-Oxo-OPC8-CoA (R07891, EC 2.3.1.16). Catalysed by acetyl-CoA acyltransferase: BC359_02605.
* 3-Oxo-OPC6-CoA <=> OPC4-CoA. OPC4-CoA + Acetyl-CoA <=> CoA + 3-Oxo-OPC6-CoA (R07895, EC 2.3.1.16). Catalysed by acetyl-CoA acyltransferase: BC359_02605.
* 3-Oxo-OPC4-CoA <=> (+)-7-Isojasmonic acid CoA. (+)-7-Isojasmonic acid CoA + Acetyl-CoA <=> CoA + 3-Oxo-OPC4-CoA (R07899, EC 2.3.1.16). Catalysed by acetyl-CoA acyltransferase: BC359_02605.
* Acetoacetyl-CoA <=> (R)-3-Hydroxybutanoyl-CoA. (R)-3-Hydroxybutanoyl-CoA + NADP+ <=> Acetoacetyl-CoA + NADPH + H+ (R01977, EC 1.1.1.36). Catalysed by acetoacetyl-CoA reductase: BC359_14870.
* (R)-3-Hydroxybutanoyl-CoA <=> Crotonoyl-CoA. (R)-3-Hydroxybutanoyl-CoA <=> Crotonoyl-CoA + H2O (R03027, EC 4.2.1.55). Catalysed by 3-hydroxybutyryl-CoA dehydratase: BC359_03900.
* (2S)-Ethylmalonyl-CoA <=> (2R)-Ethylmalonyl-CoA (R09979, EC 5.1.99.1). Catalysed by methylmalonyl-CoA/ethylmalonyl-CoA epimerase: BC359_05610.
* 2-Oxoglutarate <=> L-Glutamate. L-Glutamate + NADP+ + H2O <=> 2-Oxoglutarate + Ammonia + NADPH + H+ (R00248, EC 1.4.1.13, 1.4.1.4). Catalysed by glutamate dehydrogenase (NADP+): BC359_11095; glutamate synthase (NADPH) large chain: BC359_12880; glutamate synthase (NADPH) small chain: BC359_12875.
* D-Erythrose 4-phosphate + Glycerone phosphate <=> Sedoheptulose 1,7-bisphosphate. Sedoheptulose 1,7-bisphosphate <=> Glycerone phosphate + D-Erythrose 4-phosphate (R01829, EC 4.1.2.13). Catalysed by fructose-bisphosphate aldolase, class II: BC359_01835.
* Cobyrinate <=> Cob(II)yrinate a,c diamide. Cobyrinate + 2 L-Glutamine + 2 ATP + 2 H2O <=> Cob(II)yrinate a,c diamide + 2 L-Glutamate + 2 ADP + 2 Orthophosphate (R05815, EC 6.3.5.11). Catalysed by cobyrinic acid a,c-diamide synthase: BC359_11860.
* 15-cis-Phytoene <=> all-trans-Phytofluene. 15-cis-Phytoene + Acceptor <=> all-trans-Phytofluene + Reduced acceptor (R09692, EC 1.3.99.28, 1.3.99.29, 1.3.99.31). Catalysed by phytoene desaturase: BC359_09820, BC359_17050.
* all-trans-Phytofluene <=> all-trans-zeta-Carotene. all-trans-Phytofluene + Acceptor <=> all-trans-zeta-Carotene + Reduced acceptor (R04787, EC 1.3.99.28, 1.3.99.29, 1.3.99.31). Catalysed by phytoene desaturase: BC359_09820, BC359_17050.
* all-trans-zeta-Carotene <=> all-trans-Neurosporene. all-trans-zeta-Carotene + Reduced acceptor + Oxygen <=> all-trans-Neurosporene + 2 H2O + Acceptor (R04798, EC 1.3.99.26, 1.3.99.28, 1.3.99.31). Catalysed by phytoene desaturase: BC359_09820, BC359_17050.
* all-trans-Neurosporene <=> Lycopene. all-trans-Neurosporene + Reduced acceptor + Oxygen <=> Lycopene + Acceptor + 2 H2O (R04800, EC 1.3.99.26, 1.3.99.31). Catalysed by phytoene desaturase: BC359_09820, BC359_17050.
* 5-Aminopentanoate <=> 5-Oxopentanoate. 5-Aminopentanoate + 2-Oxoglutarate <=> 5-Oxopentanoate + L-Glutamate (R02274, EC 2.6.1.48). Catalysed by 4-aminobutyrate aminotransferase / (S)-3-amino-2-methylpropionate transaminase / 5-aminovalerate transaminase: BC359_07675.
* 5-Oxopentanoate <=> Glutarate. 5-Oxopentanoate + NAD+ + H2O <=> Glutarate + NADH + H+ (R02401, EC 1.2.1.20). Catalysed by succinate-semialdehyde dehydrogenase / glutarate-semialdehyde dehydrogenase: gabD.
* Hydrogenobyrinate <=> Hydrogenobyrinate a,c diamide. Hydrogenobyrinate + 2 L-Glutamine + 2 ATP + 2 H2O <=> Hydrogenobyrinate a,c diamide + 2 Orthophosphate + 2 L-Glutamate + 2 ADP (R05224, EC 6.3.5.9). Catalysed by cobyrinic acid a,c-diamide synthase: BC359_11860.
* Hydroxypyruvate <=> D-Glycerate. D-Glycerate + NAD+ <=> Hydroxypyruvate + NADH + H+ (R01388, EC 1.1.1.26). Catalysed by glyoxylate reductase: BC359_02765.
* D-Glycerate <=> 2-Phospho-D-glycerate. D-Glycerate + ATP <=> 2-Phospho-D-glycerate + ADP (R08572, EC 2.7.1.165). Catalysed by glycerate 2-kinase: BC359_18940.
* 2-Phosphoglycolate <=> Glycolate. 2-Phosphoglycolate + H2O <=> Glycolate + Orthophosphate (R01334, EC 3.1.3.18). Catalysed by phosphoglycolate phosphatase: BC359_16030, BC359_20055.
* Glycolate + Oxygen <=> Glyoxylate + Hydrogen peroxide (R00475, EC 1.1.3.15). Catalysed by glycolate dehydrogenase FAD-linked subunit: BC359_16395; glycolate dehydrogenase iron-sulfur subunit: BC359_12325, BC359_16400.
* 2-Methoxy-6-all-trans-polyprenyl-1,4-benzoquinol <=> 5-Methoxy-2-methyl-3-(all-trans-polyprenyl)benzene-1,4-diol. S-Adenosyl-L-methionine + 2-Methoxy-6-all-trans-polyprenyl-1,4-benzoquinol <=> S-Adenosyl-L-homocysteine + 5-Methoxy-2-methyl-3-(all-trans-polyprenyl)benzene-1,4-diol (R09737, EC 2.1.1.201). Catalysed by demethylmenaquinone methyltransferase / 2-methoxy-6-polyprenyl-1,4-benzoquinol methylase: BC359_06090.
* UDP-glucose <=> UDP-glucuronate. UDP-glucose + H2O + 2 NAD+ <=> UDP-glucuronate + 2 NADH + 2 H+ (R00286, EC 1.1.1.22). Catalysed by UDPglucose 6-dehydrogenase: BC359_15445.

The pathway described above: Metabolic pathways - Priestia flexa
KEGG pathway bfx01100
